One subsystem of KBase model GCF_000008545.1, a genome-scale metabolic model of Thermotoga maritima MSB8: 18 reactions and 14 genes.
The model file names no subsystems; reactions are grouped by the subsystem or pathway that their identifiers have in BiGG, VMH, KEGG or MetaCyc, so a group may be only a fragment of its pathway.

1. ATP:shikimate 3-phosphotransferase, EC 2.7.1.71
   ATP + Shikimate <=> ADP + H+ + 3-phosphoshikimate  (cytosol)
   Genes: TM0348

2. Phosphoenolpyruvate:3-phosphoshikimate 5-O-(1-carboxyvinyl)-transferase, EC 2.5.1.19
   Phosphoenolpyruvate + 3-phosphoshikimate <=> Phosphate + 5-O--1-Carboxyvinyl-3-phosphoshikimate  (cytosol)
   Genes: TM0345

3. 5-O-(1-Carboxyvinyl)-3-phosphoshikimate phosphate-lyase (chorismate-forming), EC 4.2.3.5
   5-O--1-Carboxyvinyl-3-phosphoshikimate => Phosphate + Chorismate  (cytosol)
   Genes: TM0347

4. Chorismate pyruvate-lyase (amino-accepting), EC 4.1.3.27
   L-Glutamine + Chorismate => Pyruvate + L-Glutamate + H+ + Anthranilate  (cytosol)
   Genes: TM0141 and TM0142

5. N-(5-Phospho-D-ribosyl)anthranilate:pyrophosphate phosphoribosyl-transferase, EC 2.4.2.18
   Anthranilate + PRPP => PPi + H+ + N-5-phosphoribosyl-anthranilate  (cytosol)
   Genes: TM0141

6. N-(5-Phospho-beta-D-ribosyl)anthranilate ketol-isomerase, EC 5.3.1.24
   N-5-phosphoribosyl-anthranilate <=> 1-(2-carboxyphenylamino)-1-deoxyribulose 5-phosphate  (cytosol)
   Genes: TM0139

7. 1-(2-Carboxyphenylamino)-1-deoxy-D-ribulose-5-phosphate carboxy-lyase(cyclizing), EC 4.1.1.48
   H+ + 1-(2-carboxyphenylamino)-1-deoxyribulose 5-phosphate => H2O + CO2 + Indoleglycerol phosphate  (cytosol)
   Genes: TM0140

8. (1S,2R)-1-C-(indol-3-yl)glycerol 3-phosphate D-glyceraldehyde-3-phosphate-lyase, EC 4.1.2.8, 4.2.1.20
   Indoleglycerol phosphate <=> Glyceraldehyde3-phosphate + indol  (cytosol)
   Genes: TM0138 and TM0137

9. L-serine hydro-lyase (adding indole; L-tryptophan-forming), EC 4.2.1.122, 4.2.1.20
   L-Serine + indol => H2O + L-Tryptophan  (cytosol)
   Genes: TM0138 and TM0137

10. chorismate pyruvate-lyase (amino-accepting; anthranilate-forming), EC 4.1.3.27
   NH3 + Chorismate => H2O + Pyruvate + H+ + Anthranilate  (cytosol)
   Genes: TM0141 and TM0142

11. Chorismate pyruvatemutase, EC 5.4.99.5
   Chorismate => Prephenate  (cytosol)

12. Prephenate:NAD+ oxidoreductase(decarboxylating), EC 1.3.1.12
   NAD + Prephenate => NADH + CO2 + p-hydroxyphenylpyruvate  (cytosol)
   Genes: TM0344

13. Prephenate:NADP+ oxidoreductase(decarboxylating), EC 1.3.1.13
   NADP + Prephenate => NADPH + CO2 + p-hydroxyphenylpyruvate  (cytosol)
   Genes: TM0344

14. prephenate hydro-lyase (decarboxylating; phenylpyruvate-forming), EC 4.2.1.51, 4.2.1.91
   H+ + Prephenate => H2O + CO2 + Phenylpyruvate  (cytosol)
   Genes: TM0155

15. Shikimate:NADP+ 3-oxidoreductase, EC 1.1.1.25, 1.1.1.282
   NADP + Shikimate <=> NADPH + H+ + 3-Dehydroshikimate  (cytosol)
   Genes: TM0346

16. Phosphoenolpyruvate:D-erythrose-4-phosphate C-(1-carboxyvinyl)transferase (phosphate hydrolysing, 2-carboxy-2-oxoethyl-forming), EC 2.5.1.54, 4.1.2.15
   H2O + Phosphoenolpyruvate + D-Erythrose4-phosphate => Phosphate + DAHP  (cytosol)
   Genes: TM0343

17. 2-Dehydro-3-deoxy-D-arabino-heptonate 7-phosphate phosphate-lyase (cyclyzing), EC 4.2.3.4
   DAHP => Phosphate + 5-Dehydroquinate  (cytosol)
   Genes: TM0348

18. 3-Dehydroquinate hydro-lyase, EC 4.2.1.10
   5-Dehydroquinate => H2O + 3-Dehydroshikimate  (cytosol)
   Genes: TM0349

Subsystem: Phenylalanine, tyrosine and tryptophan biosynthesis